Pathway: Chloroalkane and chloroalkene degradation - Stenotrophomonas sp. Pemsol
KEGG pathway steo00625
Organism: Stenotrophomonas sp. Pemsol (Prokaryotes > Bacteria > other Gammaproteobacteria > Stenotrophomonas)
Derived from the reference map by orthology, which does not show that the pathway is active here.
Only part of this genome's gene assignments is listed here.
Class: Metabolism > Xenobiotics biodegradation and metabolism

Reactions:
- trans-3-Chloro-2-propene-1-ol => trans-3-Chloroallyl aldehyde. trans-3-Chloro-2-propene-1-ol + NAD+ <=> trans-3-Chloroallyl aldehyde + NADH + H+ (R05233, EC 1.1.1.1). Catalysed by S-(hydroxymethyl)glutathione dehydrogenase / alcohol dehydrogenase: PEM_14495; alcohol dehydrogenase, propanol-preferring: PEM_18515.
- cis-3-Chloro-2-propene-1-ol => cis-3-Chloroallyl aldehyde. cis-3-Chloro-2-propene-1-ol + NAD+ <=> cis-3-Chloroallyl aldehyde + NADH + H+ (R05234, EC 1.1.1.1). Catalysed by S-(hydroxymethyl)glutathione dehydrogenase / alcohol dehydrogenase: PEM_14495; alcohol dehydrogenase, propanol-preferring: PEM_18515.
